One subsystem of 2702.94 (emmamglass/Gardnerella_Pangenome), a genome-scale metabolic model of Gardnerella vaginalis: 15 reactions and 21 genes.
The model file names no subsystems; reactions are grouped by the subsystem or pathway that their identifiers have in BiGG, VMH, KEGG or MetaCyc, so a group may be only a fragment of its pathway.
The model names genes by KEGG entries, such as salx:SALLE_v1c03860. These are probably homologs, not this organism's own genes.

- Ribose 1-phosphate ⇌ alpha-D-Ribose 5-phosphate in the cytosol. Phosphoglucomutase (EC 5.4.2.2, 5.4.2.7), encoded by salx:SALLE_v1c03860 or sij:SCIP_0358.
- D-Xylulose5-phosphate + alpha-D-Ribose 5-phosphate ⇌ Glyceraldehyde3-phosphate + Sedoheptulose7-phosphate in the cytosol. Transketolase (EC 2.2.1.1), encoded by sij:SCIP_0664.
- D-Xylulose5-phosphate + D-Erythrose4-phosphate ⇌ 6-O-phosphonato-beta-D-fructofuranose + Glyceraldehyde3-phosphate in the cytosol. D-Fructose 6-phosphate:D-glyceraldehyde-3-phosphate glycolaldehyde transferase (EC 2.2.1.1), encoded by sij:SCIP_0664.
- Glyceraldehyde3-phosphate + Sedoheptulose7-phosphate ⇌ D-fructose-6-phosphate + D-Erythrose4-phosphate in the cytosol. Transaldolase (EC 2.2.1.2), encoded by blm:BLLJ_1096.
- ATP + D-Ribose ⇌ ADP + H+ + ribose-5-phosphate in the cytosol. Ribokinase (EC 2.7.1.15), encoded by pvl:AOB99_08105 or mbj:KQ51_01759 or csh:Closa_3281 or blau:DQQ01_03490 or svi:Svir_18020 or blo:BL1772.
- ribose-5-phosphate ⇌ D-Ribulose5-phosphate in the cytosol. 5-phosphoribose isomerase (EC 5.3.1.6), encoded by pdo:PSDT_1171.
- 6-Phospho-D-gluconate + NADP ⇌ NADPH + CO2 + D-Ribulose5-phosphate in the cytosol. Phosphogluconate Dehydrogenase (Decarboxylating) (EC 1.1.1.351, 1.1.1.44), encoded by gvg:HMPREF0421_20299 or snu:SPNA45_01674 or btp:D805_0181.
- D-Ribulose5-phosphate ⇌ D-Xylulose5-phosphate in the cytosol. Erythrose-4-Phosphate Epimerase (EC 5.1.3.1), encoded by pdo:PSDT_0784.
- Phosphate + D-Xylulose5-phosphate → H2O + Glyceraldehyde3-phosphate + Acetylphosphate in the cytosol. D-Xylulose 5-Phosphate D-Glyceraldehyde-3-Phosphate-Lyase (Adding Phosphate; Acetyl-Phosphate-Forming) (EC 4.1.2.22, 4.1.2.9), encoded by bado:BBMN23_0806.
- ATP + ribose-5-phosphate ⇌ AMP + H+ + PRPP in the cytosol. 5-phosphoribose pyrophosphorylase (EC 2.7.6.1), encoded by bln:Blon_1726.
- deoxyribose-5-phosphate + ADP + H+ ⇌ Thyminose + ATP in the cytosol. Deoxyribokinase (EC 2.7.1.15), encoded by pvl:AOB99_08105 or mbj:KQ51_01759 or csh:Closa_3281 or blau:DQQ01_03490 or svi:Svir_18020 or blo:BL1772.
- GLCN + ATP ⇌ ADP + H+ + 6-Phospho-D-gluconate in the cytosol. Gluconokinase (EC 2.7.1.12), encoded by gvg:HMPREF0421_20297.
- 6-phospho-D-glucono-1-5-lactone + H2O ⇌ H+ + 6-Phospho-D-gluconate in the cytosol. 6-Phosphogluconolactonase (EC 3.1.1.31), encoded by bast:BAST_0224.
- NADP + beta-D-Glucose 6-phosphate ⇌ NADPH + H+ + 6-phospho-D-glucono-1-5-lactone in the cytosol. 6-phosphoglucose dehydrogenase (EC 1.1.1.49), encoded by sij:SCIP_0046.
- Glycerate + ATP ⇌ ADP + H+ + 2-Phospho-D-glycerate in the cytosol. ATP:(R)-glycerate 2-phosphotransferase (EC 2.7.1.-, 2.7.1.165, 2.7.1.31), encoded by sij:SCIP_0126.

Genes: sij:SCIP_0664, pdo:PSDT_1171, salx:SALLE_v1c03860, sij:SCIP_0358, pvl:AOB99_08105, mbj:KQ51_01759, csh:Closa_3281, blau:DQQ01_03490, svi:Svir_18020, blo:BL1772, gvg:HMPREF0421_20299, snu:SPNA45_01674, btp:D805_0181, blm:BLLJ_1096, bast:BAST_0224, gvg:HMPREF0421_20297, sij:SCIP_0046, sij:SCIP_0126, bln:Blon_1726, pdo:PSDT_0784, bado:BBMN23_0806

Subsystem: Pentose phosphate pathway